A KEGG organism pathway
Organism: Lactobacillus delbrueckii subsp. bulgaricus ATCC 11842 (Prokaryotes > Bacteria > Bacilli > Lactobacillus)
Projected from a reference pathway through KEGG orthologs, so not all of it need apply to this organism.

Genes:
- mutS1 (Ldb1616): DNA mismatch repair protein MutS [K03555]
- mutS2 (Ldb1603): DNA mismatch repair protein MutS2 [K07456]
- mutL (Ldb1615): DNA mismatch repair protein MutL [K03572]
- pcrA (Ldb0465): ATP-dependent DNA helicase PcrA [K03657; EC 5.6.2.4]
- Ldb1919: Putative helicase [K03657; EC 5.6.2.4]
- xseA (Ldb1424): Exodeoxyribonuclease VII, large subunit [K03601; EC 3.1.11.6]
- xseB (Ldb1423): Exodeoxyribonuclease VII, small subunit [K03602; EC 3.1.11.6]
- recJ (Ldb1309): RecJ, single-stranded DNA specific exonuclease [K07462; EC 3.1.-.-]
- ssb (Ldb0008): Single-stranded DNA-binding protein [K03111]
- dnaE (Ldb0837): DNA polymerase III, alpha subunit (DnaE) [K02337; EC 2.7.7.7]
- polC (Ldb1337): DNA polymerase III, alpha subunit (gram-positive type) (PolC) [K03763; EC 2.7.7.7]
- dnaN (Ldb0002): DNA polymerase III, beta chain [K02338; EC 2.7.7.7]
- dnaX (Ldb1635): DNA polymerase III, gamma/tau subunit [K02343; EC 2.7.7.7]
- holA (Ldb0771): DNA polymerase III, delta subunit [K02340; EC 2.7.7.7]
- Ldb1629: Conserved hypothetical protein [K02341; EC 2.7.7.7]
- Ldb0645: Putative exonuclease [K02342; EC 2.7.7.7]
- Ldb1162: Putative exonuclease [K02342; EC 2.7.7.7]
- ligA (Ldb0466): NAD-dependent DNA ligase [K01972; EC 6.5.1.2]

Name of this pathway: Mismatch repair - Lactobacillus delbrueckii subsp. bulgaricus ATCC 11842
KEGG pathway ldb03430
Class: Genetic Information Processing > Replication and repair

DNA mismatch repair (MMR) is a highly conserved biological pathway that plays a key role in maintaining genomic stability. MMR corrects DNA mismatches generated during DNA replication, thereby preventing mutations from becoming permanent in dividing cells. MMR also suppresses homologous recombination and was recently shown to play a role in DNA damage signaling. Defects in MMR are associated with genome-wide instability, predisposition to certain types of cancer including HNPCC, resistance to certain chemotherapeutic agents, and abnormalities in meiosis and sterility in mammalian systems. The Escherichia coli MMR pathway has been extensively studied and is well characterized. In E. coli, the mismatch-activated MutS-MutL-ATP complex licenses MutH to incise the nearest unmethylated GATC sequence. UvrD and an exonuclease generate a gap. This gap is filled by pol III and DNA ligase. The GATC sites are then methylated by Dam. Several human MMR proteins have been identified based on their homology to E. coli MMR proteins. These include human homologs of MutS and MutL. Although E. coli MutS and MutL proteins are homodimers, human MutS and MutL homologs are heterodimers. The role of hemimethylated dGATC sites as a signal for strand discrimination is not conserved from E. coli to human. Human MMR is presumed to be nick-directed in vivo, and is thought to discriminate daughter and template strands using a strand-specific nick.
